bin.2 (chinnyy/Gapseq_sponge_MAGs): salinosporamide A biosynthesis
Organism: an organism or community that the file does not name
11 reactions and 2 genes.

- Phosphate + Adenosine <-> Adenine + Ribose 1-phosphate in the cytosol. Adenosine:phosphate alpha-D-ribosyltransferase (EC 2.4.2.1), encoded by contig_16_1722479_1721841.
- Phosphate + Deoxyadenosine <-> Adenine + deoxyribose-1-phosphate in the cytosol. Deoxyadenosine:orthophosphate ribosyltransferase (EC 2.4.2.1), encoded by contig_16_1722479_1721841.
- Phosphate + Deoxyguanosine <-> Guanine + deoxyribose-1-phosphate in the cytosol. Deoxyguanosine:orthophosphate ribosyltransferase (EC 2.4.2.1), encoded by contig_16_1722479_1721841 or contig_16_439492_440583.
- Phosphate + Guanosine <-> Ribose 1-phosphate + Guanine in the cytosol. guanosine:phosphate alpha-D-ribosyltransferase (EC 2.4.2.1), encoded by contig_16_1722479_1721841.
- Phosphate + Inosine <-> Ribose 1-phosphate + HYXN in the cytosol. inosine:phosphate alpha-D-ribosyltransferase (EC 2.4.2.1), encoded by contig_16_1722479_1721841.
- Phosphate + Deoxyinosine <-> HYXN + deoxyribose-1-phosphate in the cytosol. Deoxyinosine:orthophosphate ribosyltransferase (EC 2.4.2.1), encoded by contig_16_1722479_1721841 or contig_16_439492_440583.
- Phosphate + Deoxyuridine <-> Uracil + deoxyribose-1-phosphate in the cytosol. deoxyuridine:orthophosphate 2-deoxy-D-ribosyltransferase (EC 2.4.2.1), encoded by contig_16_1722479_1721841 or contig_16_439492_440583.
- Phosphate + Nebularine <-> Ribose 1-phosphate + Purine in the cytosol. purine-nucleoside:phosphate ribosyltransferase (EC 2.4.2.1), encoded by contig_16_1722479_1721841.
- Phosphate + N-Ribosylnicotinamide -> H+ + Ribose 1-phosphate + Nicotinamide in the cytosol. N-Ribosylnicotinamide:orthophosphate ribosyltransferase (EC 2.4.2.1), encoded by contig_16_1722479_1721841.
- Phosphate + Nicotinate D-ribonucleoside -> H+ + Ribose 1-phosphate + Niacin in the cytosol. Nicotinate D-ribonucleoside:orthophosphate ribosyltransferase (EC 2.4.2.1), encoded by contig_16_1722479_1721841.
- Phosphate + Xanthosine -> Ribose 1-phosphate + XAN in the cytosol. Xanthosine:orthophosphate ribosyltransferase (EC 2.4.2.1), encoded by contig_16_1722479_1721841.